One subsystem of Model Exported from COBRA Toolbox (emilpaulitz/PCM), a genome-scale metabolic model of Arabidopsis thaliana: 3 reactions and 4 genes.

- Chorismate <-> Prephenate in the chloroplast. Chorismate pyruvatemutase (EC 5.4.99.5), no gene assigned.
- Oxaloacetate + Arogenate <-> Aspartate + Prephenate in the chloroplast. L-arogenate:2-oxoglutarate aminotransferase (EC 2.6.1.57, 2.6.1.78), encoded by AAT [At2g22250]. Imported from aragem model, gpr from Uniprot
- H+, proton + Arogenate -> H2O, water + CO2, carbon dioxide + Phenylalanine in the chloroplast. AGN dehydratase (EC 4.2.1.91), encoded by LOC113298789 or lcl_NC_039364.1_prot_XP_026403406.1_4374 or lcl_NC_039366.1_prot_XP_026414569.1_5324.

Subsystem: MetaCyc:L-phenylalanine biosynthesis II